# Degradation of aromatic compounds - Bos indicus (zebu cattle)
KEGG pathway biu01220
Organism: Bos indicus (zebu cattle) (Eukaryotes > Animals > Mammals > Artiodactyla)
Genes are placed on KEGG's reference pathway by orthology. The organism may not use every step.
Class: Pathway map

[Reactions]
* 6-Hydroxyhexanoic acid => Adipate semialdehyde. 6-Hydroxyhexanoic acid + NADP+ <=> Adipate semialdehyde + NADPH + H+ (R05231, EC 1.1.1.2). Catalysed by alcohol dehydrogenase (NADP+): AKR1A1 (109556353).
* 1-Hydroxymethylnaphthalene => 1-Naphthaldehyde. 1-Hydroxymethylnaphthalene + NAD+ <=> 1-Naphthaldehyde + NADH + H+ (R06917, EC 1.1.1.1). Catalysed by S-(hydroxymethyl)glutathione dehydrogenase / alcohol dehydrogenase: ADH5 (109560322).
* (2-Naphthyl)methanol => 2-Naphthaldehyde. (2-Naphthyl)methanol + NAD+ <=> 2-Naphthaldehyde + NADH + H+ (R06927, EC 1.1.1.1). Catalysed by S-(hydroxymethyl)glutathione dehydrogenase / alcohol dehydrogenase: ADH5.
